A KEGG organism pathway
Organism: Mannheimia haemolytica 89010807N (Prokaryotes > Bacteria > other Gammaproteobacteria > Mannheimia)
Genes are placed on KEGG's reference pathway by orthology. The organism may not use every step.

Reactions:
- Benzoyl phosphate => Benzoate. Benzoyl phosphate + H2O <=> Benzoate + Orthophosphate (R01421, EC 3.6.1.7). Catalysed by acylphosphatase: WC39_11265.
- Phenol => 4-Hydroxybenzoate. 4-Hydroxybenzoate <=> Phenol + CO2 (R01238, EC 4.1.1.61). Catalysed by flavin prenyltransferase: WC39_07585.

Name of this pathway: Aminobenzoate degradation - Mannheimia haemolytica 89010807N
KEGG pathway mhaq00627
Class: Metabolism > Xenobiotics biodegradation and metabolism
